One subsystem of Generated from BioCyc Pathway/Genome Database (SystemsBioinformatics/pub-data), a genome-scale metabolic model of an organism or community that the file does not name: 5 reactions and 2 genes.
The model file names no subsystems; reactions are grouped by the subsystem or pathway that their identifiers have in BiGG, VMH, KEGG or MetaCyc, so a group may be only a fragment of its pathway.

1. ATP:pyridoxal 5'-phosphotransferase, EC 2.7.1.35
   ATP + pyridoxamine -> H+ + ADP + pyridoxamine 5'-phosphate  (CCO-CYTOSOL)
   Genes: BP1321

2. Pyridoxamine-5'-phosphate:oxygen oxidoreductase (deaminating), EC 1.4.3.5
   oxygen + H2O + pyridoxamine 5'-phosphate -> ammonium + hydrogen peroxide + pyridoxal 5'-phosphate  (CCO-CYTOSOL)
   Genes: BP3251

3. ATP:pyridoxal 5'-phosphotransferase, EC 2.7.1.35
   pyridoxal + ATP -> pyridoxal 5'-phosphate + H+ + ADP  (CCO-CYTOSOL)
   Genes: BP1321

4. ATP:pyridoxal 5'-phosphotransferase, EC 2.7.1.35
   ATP + pyridoxine -> H+ + ADP + pyridoxine 5'-phosphate  (CCO-CYTOSOL)
   Genes: BP1321

5. Pyridoxine 5-phosphate:oxygen oxidoreductase (deaminating), EC 1.4.3.5
   oxygen + pyridoxine 5'-phosphate -> hydrogen peroxide + pyridoxal 5'-phosphate  (CCO-CYTOSOL)
   Genes: BP3251

Genes: BP1321, BP3251

Subsystem: pyridoxal 5'-phosphate salvage I